A KEGG organism pathway
Organism: Sphingopyxis sp. FD7 (Prokaryotes > Bacteria > Alphaproteobacteria > Sphingopyxis)
The steps and any description are KEGG's general ones. This genome's genes are matched to them by orthology.
Only part of this genome's gene assignments is listed here.

Reactions
- Phosphatidylcholine => (9Z,12Z,15Z)-Octadecatrienoic acid. Phosphatidylcholine + H2O <=> 1-Acyl-sn-glycero-3-phosphocholine + (9Z,12Z,15Z)-Octadecatrienoic acid (R07859, EC 3.1.1.4). Catalysed by TAG lipase / steryl ester hydrolase / phospholipase A2 / LPA acyltransferase: SPYCA_2278.

This pathway is alpha-Linolenic acid metabolism - Sphingopyxis sp. FD7.
KEGG pathway spfd00592
Class: Metabolism > Lipid metabolism
